# Cardiolipin Biosynthesis CL(12:0/14:0/i-22:0/i-22:0) (SMP0264682)

Organism: Mus musculus
Category: Metabolite Pathway / Metabolic

## Description
Cardiolipin (CL) is an important component of the inner mitochondrial membrane where it constitutes about 20% of the total lipid composition. It is essential for the optimal function of numerous enzymes that are involved in mitochondrial energy metabolism (Wikipedia). Cardiolipin biosynthesis occurs mainly in the mitochondria, but there also exists an alternative synthesis route for CDP-diacylglycerol that takes place in the endoplasmic reticulum. This second route may supplement this pathway. All membrane-localized enzymes are coloured dark green in the image. First, dihydroxyacetone phosphate (or glycerone phosphate) from glycolysis is used by the cytosolic enzyme glycerol-3-phosphate dehydrogenase [NAD(+)] to synthesize sn-glycerol 3-phosphate. Second, the mitochondrial outer membrane enzyme glycerol-3-phosphate acyltransferase esterifies an acyl-group to the sn-1 position of sn-glycerol 3-phosphate to form 1-acyl-sn-glycerol 3-phosphate (lysophosphatidic acid or LPA). Third, the enzyme 1-acyl-sn-glycerol-3-phosphate acyltransferase converts LPA into phosphatidic acid (PA or 1,2-diacyl-sn-glycerol 3-phosphate) by esterifying an acyl-group to the sn-2 position of the glycerol backbone. PA is then transferred to the inner mitochondrial membrane to continue cardiolipin synthesis. Fourth, magnesium-dependent phosphatidate cytidylyltransferase catalyzes the conversion of PA into CDP-diacylglycerol. Fifth, CDP-diacylglycerol--glycerol-3-phosphate 3-phosphatidyltransferase synthesizes phosphatidylglycerophosphate (PGP). Sixth, phosphatidylglycerophosphatase and protein-tyrosine phosphatase dephosphorylates PGP to form phosphatidylglycerol (PG). Last, cardiolipin synthase catalyzes the synthesis of cardiolipin by transferring a phosphatidyl group from a second CDP-diacylglycerol to PG. It requires a divalent metal cation cofactor.

## References
PMID 3027100, PMID 3755721, PMID 3015943, PMID 1721057, PMID 16682971, PMID 16141072